One subsystem of Arnold2014_fum2_Cold_Loopless_Cyclic (HAHerrmann/FluxSamplingCol0Fum2), a genome-scale metabolic model of Arabidopsis thaliana: 6 reactions and 13 genes.

1. Ser O-acetyltransferase, EC 2.3.1.30
   Serine + Acetyl-Coenzyme A -> CoA + O-Acetyl-L-serine  (cytosol)
   Genes: 6*(SERAT2;1 [AT1G55920] or ATSERAT3;1 [AT2G17640] or SERAT2;2 [AT3G13110] or SERAT3;2 [AT4G35640] or SERAT1;1 [AT5G56760])

2. Cys synthase, EC 2.5.1.47
   Hydrogen sulfide + O-Acetyl-L-serine -> H+, proton + Acetate + Cysteine  (cytosol)
   Genes: 2*(OASA1 [AT4G14880] or OASA2 [AT3G22460])

3. Ser O-acetyltransferase, EC 2.3.1.30
   Serine + Acetyl-Coenzyme A -> CoA + O-Acetyl-L-serine  (chloroplast)
   Genes: 6*(SERAT2;1 [AT1G55920] or SERAT2;2 [AT3G13110])

4. Cys synthase, EC 2.5.1.47
   Hydrogen sulfide + O-Acetyl-L-serine -> H+, proton + Acetate + Cysteine  (chloroplast)
   Genes: 2*(CYSC1 [AT3G61440] or CS26 [AT3G03630] or OASA1 [AT4G14880] or OASB [AT2G43750])

5. Ser O-acetyltransferase, EC 2.3.1.30
   Serine + Acetyl-Coenzyme A -> O-Acetyl-L-serine + CoA  (mitochondrion)
   Genes: 6*(SERAT2;1 [AT1G55920] or SERAT2;2 [AT3G13110]) Closed in the default model.

6. Cys synthase, EC 2.5.1.47
   O-Acetyl-L-serine + Hydrogen sulfide -> Acetate + H+, proton + Cysteine  (mitochondrion)
   Genes: 2*(CYSC1 [AT3G61440] or CS26 [AT3G03630] or OASB [AT2G43750] or CYSD2 [AT5G28020]) Closed in the default model.

Subsystem: cysteine synthesis